AGORA2 Escherichia coli BL21DE3: Urea cycle
Organism: Escherichia coli BL21DE3
8 reactions and 18 genes.

- Acetyl-CoA + L-glutamate → N-acetyl-L-glutamate(2-) + CoA + H+ in the cytosol. N-acetylglutamate synthase (EC 2.3.1.1), encoded by 469008.4.927_1.peg. MetaNetX MNXR30582.
- N(2)-acetyl-L-ornithine + H2O ⇌ Acetate + Ornithine in the cytosol. Acetylornithine deacetylase, reversible (EC 3.5.1.14, 3.5.1.16), encoded by 469008.4.1084_14.peg or 469008.4.1954_10.peg or 469008.4.2387.peg or 469008.4.406.peg. MetaNetX MNXR30607.
- L-arginine + Glycine ⇌ guanidinoacetic acid + Ornithine in the cytosol. Glycine Amidinotransferase, Cytosolic (EC 2.1.4.1), encoded by B21_RS04265 or B21_RS12235 or B21_RS00045 or B21_RS20095 or WP_000130189.1. MetaNetX MNXR100312.
- Carbamoyl phosphate + Ornithine ⇌ L-citrulline + H+ + phosphate in the cytosol. ornithine carbamoyltransferase (EC 2.1.3.3), encoded by 469008.4.3922_21.peg. MetaNetX MNXR51003.
- H+ + Ornithine → CO2 + Putrescine in the cytosol. Ornithine Decarboxylase (EC 4.1.1.17), encoded by (WP_000839790.1 or B21_RS03335 or B21_RS14605) or (WP_001120711.1 or B21_RS14025). Rhea 22967; KEGG R00670; MetaNetX MNXR102209.
- S-Adenosylmethioninamine + Putrescine → 5-Methylthioadenosine + H+ + Spermidine in the cytosol. Spermidine Synthase (EC 2.5.1.16), encoded by B21_RS00630. KEGG R01920; MetaNetX MNXR95860.
- 2-acetamido-5-oxopentanoate + NADP+ + phosphate ⇌ N-acetyl-L-gamma-glutamyl phosphate(3-) + H+ + NADPH in the cytosol. N-acetyl-g-glutamyl-phosphate reductase (EC 1.2.1.38), encoded by 469008.4.4227.peg. MetaNetX MNXR571.
- L-Glutamate 5-semialdehyde → 1-Pyrroline-5-carboxylate + H2O + H+ in the cytosol. L-Glutamate 5-Semialdehyde Dehydratase (Spontaneous), no gene assigned. Rhea 28237; KEGG R03314; MetaNetX MNXR99897.